Carnobacterium_maltaromaticum_A39_bc83_testmultiplegenomes (TheMEMOLab/SalmonMicrobialGenomeAtlas_SMGA): Nucleotide interconversion
Organism: Carnobacterium maltaromaticum
67 reactions and 49 genes.

1. 2,3-Cyclic UMP 3-nucleotidohydrolase (23PDE2)
   2,3-cyclic UMP(1-) + H2O → 3-UMP(2-) + H+  (cytosol)
   Genes: Carnobacterium_maltaromaticum_A39_bc83__testmultiplegenomes.RAST.CDS.2565 or Carnobacterium_maltaromaticum_A39_bc83__testmultiplegenomes.RAST.CDS.612 or Carnobacterium_maltaromaticum_A39_bc83__testmultiplegenomes.RAST.CDS.2564

2. 2,3-Cyclic CMP 3-nucleotidohydrolase (23PDE4)
   2,3-Cyclic CMP + H2O → 3-cmp + H+  (cytosol)
   Genes: Carnobacterium_maltaromaticum_A39_bc83__testmultiplegenomes.RAST.CDS.2565 or Carnobacterium_maltaromaticum_A39_bc83__testmultiplegenomes.RAST.CDS.612 or Carnobacterium_maltaromaticum_A39_bc83__testmultiplegenomes.RAST.CDS.2564

3. 2,3-Cyclic AMP 3-nucleotidohydrolase (23PDE7)
   2,3-Cyclic AMP + H2O → 3-AMP(2-) + H+  (cytosol)
   Genes: Carnobacterium_maltaromaticum_A39_bc83__testmultiplegenomes.RAST.CDS.2564 or Carnobacterium_maltaromaticum_A39_bc83__testmultiplegenomes.RAST.CDS.612 or Carnobacterium_maltaromaticum_A39_bc83__testmultiplegenomes.RAST.CDS.2565

4. 2,3-Cyclic GMP 3-nucleotidohydrolase (23PDE9)
   2,3-Cyclic GMP + H2O → 3-GMP + H+  (cytosol)
   Genes: Carnobacterium_maltaromaticum_A39_bc83__testmultiplegenomes.RAST.CDS.2564 or Carnobacterium_maltaromaticum_A39_bc83__testmultiplegenomes.RAST.CDS.612 or Carnobacterium_maltaromaticum_A39_bc83__testmultiplegenomes.RAST.CDS.2565

5. Adenylate Kinase (ADK1), EC 2.7.4.3
   AMP + ATP ⇌ 2 ADP  (cytosol)
   Genes: Carnobacterium_maltaromaticum_A39_bc83__testmultiplegenomes.RAST.CDS.3890

6. Adenylate Cyclase (ADNCYC), EC 4.6.1.1
   ATP → 3,5-cyclic AMP(1-) + Diphosphate  (cytosol)
   Genes: Carnobacterium_maltaromaticum_A39_bc83__testmultiplegenomes.RAST.CDS.2683

7. ADPribose Diphosphatase (ADPRDP), EC 3.6.1.13
   ADPribose + H2O → AMP + 2 H+ + alpha-D-Ribose 5-phosphate  (cytosol)
   Genes: Carnobacterium_maltaromaticum_A39_bc83__testmultiplegenomes.RAST.CDS.1397

8. 3, 5-Bisphosphate Nucleotidase (BPNT), EC 3.1.3.7, 3.1.3.97
   H2O + adenosine 3,5-bismonophosphate(4-) → AMP + phosphate  (cytosol)

9. CTP Synthase (NH3) (CTPS1), EC 6.3.4.2
   ATP + Ammonium + UTP → ADP + CTP + 2 H+ + phosphate  (cytosol)
   Genes: Carnobacterium_maltaromaticum_A39_bc83__testmultiplegenomes.RAST.CDS.3187 or Carnobacterium_maltaromaticum_A39_bc83__testmultiplegenomes.RAST.CDS.3188

10. Nucleoside triphosphate pyrophosphorylase (ctp) (NTPP4), EC 3.6.1.65, 3.6.1.8, 3.6.1.9
   CTP + H2O → CMP + H+ + Diphosphate  (cytosol)
   Genes: Carnobacterium_maltaromaticum_A39_bc83__testmultiplegenomes.RAST.CDS.549

11. ribonucleoside-triphosphate reductase (CTP) (RNTR3), EC 1.17.4.2
   CTP + Reduced thioredoxin → dCTP + H2O + Oxidized thioredoxin  (cytosol)
   Genes: Carnobacterium_maltaromaticum_A39_bc83__testmultiplegenomes.RAST.CDS.1326

12. Cytidine hydrolase (CYTDH), EC 3.2.2.3, 3.2.2.8
   Cytidine + H2O → cytosine + D-ribose  (cytosol)
   Genes: Carnobacterium_maltaromaticum_A39_bc83__testmultiplegenomes.RAST.CDS.1485

13. ATPcytidine 5-Phosphotransferase (CYTDK1), EC 2.7.1.213, 2.7.1.48
   ATP + Cytidine → ADP + CMP + H+  (cytosol)
   Genes: Carnobacterium_maltaromaticum_A39_bc83__testmultiplegenomes.RAST.CDS.1526

14. cytidine kinase (GTP) (CYTDK2), EC 2.7.1.213, 2.7.1.48
   Cytidine + GTP → CMP + GDP + H+  (cytosol)
   Genes: Carnobacterium_maltaromaticum_A39_bc83__testmultiplegenomes.RAST.CDS.1526

15. ITPcytidine 5-phosphotransferase (CYTDK3)
   Cytidine + ITP(3-) → CMP + H+ + IDP(3-)  (cytosol)
   Genes: Carnobacterium_maltaromaticum_A39_bc83__testmultiplegenomes.RAST.CDS.1526

16. UTPcytidine 5-phosphotransferase (CYTDK4)
   Cytidine + UTP → CMP + H+ + UDP  (cytosol)
   Genes: Carnobacterium_maltaromaticum_A39_bc83__testmultiplegenomes.RAST.CDS.1526

17. Cytidylate Kinase (CMP) (CYTK1), EC 2.7.4.14, 2.7.4.25
   ATP + CMP ⇌ ADP + CDP  (cytosol)
   Genes: Carnobacterium_maltaromaticum_A39_bc83__testmultiplegenomes.RAST.CDS.1766

18. Ribonucleoside-Diphosphate Reductase (CDP) (RNDR3), EC 1.17.4.1
   CDP + Reduced thioredoxin → dCDP + H2O + Oxidized thioredoxin  (cytosol)
   Genes: Carnobacterium_maltaromaticum_A39_bc83__testmultiplegenomes.RAST.CDS.3834 and Carnobacterium_maltaromaticum_A39_bc83__testmultiplegenomes.RAST.CDS.3833 and Carnobacterium_maltaromaticum_A39_bc83__testmultiplegenomes.RAST.CDS.3832

19. Cytidylate Kinase (dCMP) (CYTK2), EC 2.7.4.13, 2.7.4.14, 2.7.4.25
   ATP + dCMP ⇌ ADP + dCDP  (cytosol)
   Genes: Carnobacterium_maltaromaticum_A39_bc83__testmultiplegenomes.RAST.CDS.1766

20. Deoxyuridine Kinase (ATP:Deoxyuridine) (DURIK1), EC 2.7.1.145, 2.7.1.21
   ATP + Deoxyuridine → ADP + dUMP + H+  (cytosol)
   Genes: Carnobacterium_maltaromaticum_A39_bc83__testmultiplegenomes.RAST.CDS.913

21. Thymidylate Synthase (TMDS), EC 2.1.1.45
   dUMP + 5,10-Methylenetetrahydrofolate → 7,8-Dihydrofolate + dTMP  (cytosol)
   Genes: Carnobacterium_maltaromaticum_A39_bc83__testmultiplegenomes.RAST.CDS.1818

22. DTMP Kinase (DTMPK), EC 2.7.4.12, 2.7.4.13, 2.7.4.9
   ATP + dTMP → ADP + dTDP  (cytosol)
   Genes: Carnobacterium_maltaromaticum_A39_bc83__testmultiplegenomes.RAST.CDS.3807 or Carnobacterium_maltaromaticum_A39_bc83__testmultiplegenomes.RAST.CDS.3806 or Carnobacterium_maltaromaticum_A39_bc83__testmultiplegenomes.RAST.CDS.3805

23. Nucleoside-Diphosphate Kinase (ATP:dTDP) (NDPK4), EC 2.7.4.6
   ATP + dTDP ⇌ ADP + dTTP  (cytosol)

24. Nucleoside triphosphate pyrophosphorylase (dttp) (NTPP7), EC 3.6.1.19, 3.6.1.9
   dTTP + H2O → dTMP + H+ + Diphosphate  (cytosol)
   Genes: Carnobacterium_maltaromaticum_A39_bc83__testmultiplegenomes.RAST.CDS.549

25. ATP:dUMP Phosphotransferase (URIDK3)
   ATP + dUMP ⇌ ADP + dUDP  (cytosol)
   Genes: Carnobacterium_maltaromaticum_A39_bc83__testmultiplegenomes.RAST.CDS.3807 or Carnobacterium_maltaromaticum_A39_bc83__testmultiplegenomes.RAST.CDS.3806 or Carnobacterium_maltaromaticum_A39_bc83__testmultiplegenomes.RAST.CDS.3805

26. Deoxyuridine Phosphorylase (DURIPP), EC 2.4.2.1, 2.4.2.2, 2.4.2.3
   Deoxyuridine + phosphate ⇌ 2-Deoxy-D-ribose 1-phosphate + uracil  (cytosol)
   Genes: (Carnobacterium_maltaromaticum_A39_bc83__testmultiplegenomes.RAST.CDS.1751 or Carnobacterium_maltaromaticum_A39_bc83__testmultiplegenomes.RAST.CDS.1831 or Carnobacterium_maltaromaticum_A39_bc83__testmultiplegenomes.RAST.CDS.3141) or Carnobacterium_maltaromaticum_A39_bc83__testmultiplegenomes.RAST.CDS.3154

27. Inosine hydrolase (INSH), EC 3.2.2.1, 3.2.2.2, 3.2.2.8
   H2O + Inosine → Hypoxanthine + D-ribose  (cytosol)
   Genes: Carnobacterium_maltaromaticum_A39_bc83__testmultiplegenomes.RAST.CDS.1485

28. 5-Nucleotidase (AMP) (NTD7), EC 3.1.3.5
   AMP + H2O → Adenosine + phosphate  (cytosol)
   Genes: Carnobacterium_maltaromaticum_A39_bc83__testmultiplegenomes.RAST.CDS.4031 or Carnobacterium_maltaromaticum_A39_bc83__testmultiplegenomes.RAST.CDS.214 or Carnobacterium_maltaromaticum_A39_bc83__testmultiplegenomes.RAST.CDS.215 or Carnobacterium_maltaromaticum_A39_bc83__testmultiplegenomes.RAST.CDS.4030

29. Purine-Nucleoside Phosphorylase (Adenosine) (PUNP1), EC 2.4.2.1
   Adenosine + phosphate ⇌ Adenine + alpha-D-Ribose 1-phosphate  (cytosol)
   Genes: Carnobacterium_maltaromaticum_A39_bc83__testmultiplegenomes.RAST.CDS.3141 or Carnobacterium_maltaromaticum_A39_bc83__testmultiplegenomes.RAST.CDS.1751 or Carnobacterium_maltaromaticum_A39_bc83__testmultiplegenomes.RAST.CDS.1831

30. adenine deaminase (ADD), EC 3.5.4.2
   Adenine + H2O + H+ → Hypoxanthine + Ammonium  (cytosol)
   Genes: Carnobacterium_maltaromaticum_A39_bc83__testmultiplegenomes.RAST.CDS.3991

31. Purine-Nucleoside Phosphorylase (Xanthosine) (PUNP7), EC 2.4.2.-, 2.4.2.1
   phosphate + xanthosine ⇌ alpha-D-Ribose 1-phosphate + Xanthine  (cytosol)
   Genes: Carnobacterium_maltaromaticum_A39_bc83__testmultiplegenomes.RAST.CDS.1751 or Carnobacterium_maltaromaticum_A39_bc83__testmultiplegenomes.RAST.CDS.1831 or Carnobacterium_maltaromaticum_A39_bc83__testmultiplegenomes.RAST.CDS.3141

32. nucleoside-triphosphatase (GTP) (NTP3), EC 3.6.1.15, 3.6.1.5, 3.6.5.1
   GTP + H2O → GDP + H+ + phosphate  (cytosol)
   Genes: Carnobacterium_maltaromaticum_A39_bc83__testmultiplegenomes.RAST.CDS.1685

33. Nucleoside Triphosphate Pyrophosphorylase (dITP) (NTPP10), EC 3.6.1.-, 3.6.1.66
   dITP(4-) + H2O → 2-deoxyinosine 5-phosphate(2-) + H+ + Diphosphate  (cytosol)
   Genes: Carnobacterium_maltaromaticum_A39_bc83__testmultiplegenomes.RAST.CDS.2496

34. 5-Nucleotidase (DIMP) (NTD12)
   2-deoxyinosine 5-phosphate(2-) + H2O → Deoxyinosine + phosphate  (cytosol)
   Genes: Carnobacterium_maltaromaticum_A39_bc83__testmultiplegenomes.RAST.CDS.3010

35. Nucleoside Triphosphate Pyrophosphorylase (XTP) (NTPP11), EC 3.6.1.-, 3.6.1.66
   H2O + XTP → H+ + Diphosphate + Xanthosine 5-phosphate  (cytosol)
   Genes: Carnobacterium_maltaromaticum_A39_bc83__testmultiplegenomes.RAST.CDS.2496

36. GMP Synthase (GMPS2), EC 6.3.5.2
   ATP + L-glutamine + H2O + Xanthosine 5-phosphate → AMP + L-glutamate + GMP + 2 H+ + Diphosphate  (cytosol)
   Genes: Carnobacterium_maltaromaticum_A39_bc83__testmultiplegenomes.RAST.CDS.3269 or Carnobacterium_maltaromaticum_A39_bc83__testmultiplegenomes.RAST.CDS.3269

37. Guanylate Kinase (GMP:ATP) (GK1), EC 2.7.4.8
   ATP + GMP ⇌ ADP + GDP  (cytosol)
   Genes: Carnobacterium_maltaromaticum_A39_bc83__testmultiplegenomes.RAST.CDS.1675

38. guanylate kinase (GMPdATP) (GK2), EC 2.7.4.8
   dATP + GMP ⇌ dADP + GDP  (cytosol)
   Genes: Carnobacterium_maltaromaticum_A39_bc83__testmultiplegenomes.RAST.CDS.1675

39. ATP:AMP Phosphotransferase Ec:2.7.4.11 (r0345)
   ATP + dAMP(2-) ⇌ ADP + dADP  (cytosol)
   Genes: Carnobacterium_maltaromaticum_A39_bc83__testmultiplegenomes.RAST.CDS.3890

40. 5-Nucleotidase (GMP) (NTD9), EC 3.1.3.5
   GMP + H2O → Guanosine + phosphate  (cytosol)
   Genes: Carnobacterium_maltaromaticum_A39_bc83__testmultiplegenomes.RAST.CDS.214 or Carnobacterium_maltaromaticum_A39_bc83__testmultiplegenomes.RAST.CDS.215 or Carnobacterium_maltaromaticum_A39_bc83__testmultiplegenomes.RAST.CDS.4031 or Carnobacterium_maltaromaticum_A39_bc83__testmultiplegenomes.RAST.CDS.4030

41. Guanosine ribohydrolase (GNNUC), EC 3.2.2.1, 3.2.2.8
   Guanosine + H2O → Guanine + D-ribose  (cytosol)
   Genes: Carnobacterium_maltaromaticum_A39_bc83__testmultiplegenomes.RAST.CDS.1485

42. 5-Nucleotidase (XMP) (NTD10), EC 3.1.3.5
   H2O + Xanthosine 5-phosphate → phosphate + xanthosine  (cytosol)
   Genes: Carnobacterium_maltaromaticum_A39_bc83__testmultiplegenomes.RAST.CDS.4031 or Carnobacterium_maltaromaticum_A39_bc83__testmultiplegenomes.RAST.CDS.214 or Carnobacterium_maltaromaticum_A39_bc83__testmultiplegenomes.RAST.CDS.215 or Carnobacterium_maltaromaticum_A39_bc83__testmultiplegenomes.RAST.CDS.4030

43. Xanthosine hydrolase (XTSNH), EC 3.2.2.1
   H2O + xanthosine → D-ribose + Xanthine  (cytosol)
   Genes: Carnobacterium_maltaromaticum_A39_bc83__testmultiplegenomes.RAST.CDS.1485

44. Nucleoside triphosphate pyrophosphorylase (atp) (NTPP6), EC 3.6.1.8, 3.6.1.9
   ATP + H2O → AMP + H+ + Diphosphate  (cytosol)
   Genes: Carnobacterium_maltaromaticum_A39_bc83__testmultiplegenomes.RAST.CDS.549

45. Nucleoside triphosphate pyrophosphorylase (utp) (NTPP8), EC 3.6.1.8, 3.6.1.9
   H2O + UTP → H+ + Diphosphate + UMP  (cytosol)
   Genes: Carnobacterium_maltaromaticum_A39_bc83__testmultiplegenomes.RAST.CDS.549

46. UMP Kinase (UMPK), EC 2.7.4.14, 2.7.4.22, 2.7.4.4
   ATP + UMP ⇌ ADP + UDP  (cytosol)
   Genes: Carnobacterium_maltaromaticum_A39_bc83__testmultiplegenomes.RAST.CDS.2193

47. Nucleoside Triphosphate Pyrophosphorylase (ITP) (NTPP9), EC 3.6.1.-, 3.6.1.8, 3.6.1.9
   H2O + ITP(3-) → H+ + IMP + Diphosphate  (cytosol)
   Genes: Carnobacterium_maltaromaticum_A39_bc83__testmultiplegenomes.RAST.CDS.2496

48. Adenylosuccinate Synthase (ADSS), EC 6.3.4.4
   L-aspartate + GTP + IMP → N6-(1,2-Dicarboxyethyl)-AMP + GDP + 2 H+ + phosphate  (cytosol)
   Genes: Carnobacterium_maltaromaticum_A39_bc83__testmultiplegenomes.RAST.CDS.29 or Carnobacterium_maltaromaticum_A39_bc83__testmultiplegenomes.RAST.CDS.31 or Carnobacterium_maltaromaticum_A39_bc83__testmultiplegenomes.RAST.CDS.30

49. IMP Dehydrogenase (IMPD), EC 1.1.1.205
   H2O + IMP + NAD+ → H+ + NADH + Xanthosine 5-phosphate  (cytosol)
   Genes: Carnobacterium_maltaromaticum_A39_bc83__testmultiplegenomes.RAST.CDS.228

50. guanosine-3,5-bis(diphosphate) 3-diphosphatase (PPGPPDP), EC 3.1.7.2
   H2O + Guanosine 3,5-bis(diphosphate) → GDP + Diphosphate  (cytosol)
   Genes: Carnobacterium_maltaromaticum_A39_bc83__testmultiplegenomes.RAST.CDS.2052 or Carnobacterium_maltaromaticum_A39_bc83__testmultiplegenomes.RAST.CDS.2051

51. Ribonucleoside-Diphosphate Reductase (ADP) (RNDR1), EC 1.17.4.1
   ADP + Reduced thioredoxin → dADP + H2O + Oxidized thioredoxin  (cytosol)
   Genes: Carnobacterium_maltaromaticum_A39_bc83__testmultiplegenomes.RAST.CDS.3834 and Carnobacterium_maltaromaticum_A39_bc83__testmultiplegenomes.RAST.CDS.3833 and Carnobacterium_maltaromaticum_A39_bc83__testmultiplegenomes.RAST.CDS.3832

52. Ribonucleoside-Diphosphate Reductase (GDP) (RNDR2), EC 1.17.4.1
   GDP + Reduced thioredoxin → dGDP + H2O + Oxidized thioredoxin  (cytosol)
   Genes: (Carnobacterium_maltaromaticum_A39_bc83__testmultiplegenomes.RAST.CDS.3832 and Carnobacterium_maltaromaticum_A39_bc83__testmultiplegenomes.RAST.CDS.3833 and Carnobacterium_maltaromaticum_A39_bc83__testmultiplegenomes.RAST.CDS.3834) or (Carnobacterium_maltaromaticum_A39_bc83__testmultiplegenomes.RAST.CDS.2695 or Carnobacterium_maltaromaticum_A39_bc83__testmultiplegenomes.RAST.CDS.2513)

53. Deoxyguanylate Kinase (dGMP:ATP) (DGK1), EC 2.7.4.12, 2.7.4.13, 2.7.4.8
   ATP + dGMP ⇌ ADP + dGDP  (cytosol)
   Genes: Carnobacterium_maltaromaticum_A39_bc83__testmultiplegenomes.RAST.CDS.1675

54. Ribonucleoside-Diphosphate Reductase (UDP) (RNDR4), EC 1.17.4.1
   Reduced thioredoxin + UDP → dUDP + H2O + Oxidized thioredoxin  (cytosol)
   Genes: Carnobacterium_maltaromaticum_A39_bc83__testmultiplegenomes.RAST.CDS.3834 and Carnobacterium_maltaromaticum_A39_bc83__testmultiplegenomes.RAST.CDS.3833 and Carnobacterium_maltaromaticum_A39_bc83__testmultiplegenomes.RAST.CDS.3832

55. ribonucleoside-triphosphate reductase (ATP) (RNTR1), EC 1.17.4.2
   ATP + Reduced thioredoxin → dATP + H2O + Oxidized thioredoxin  (cytosol)
   Genes: Carnobacterium_maltaromaticum_A39_bc83__testmultiplegenomes.RAST.CDS.1326

56. ribonucleoside-triphosphate reductase (GTP) (RNTR2), EC 1.17.4.2
   GTP + Reduced thioredoxin → dGTP + H2O + Oxidized thioredoxin  (cytosol)
   Genes: Carnobacterium_maltaromaticum_A39_bc83__testmultiplegenomes.RAST.CDS.1326

57. Nucleoside triphosphate pyrophosphorylase (dgtp) (NTPP1), EC 3.6.1.-, 3.6.1.19, 3.6.1.9
   dGTP + H2O → dGMP + H+ + Diphosphate  (cytosol)
   Genes: Carnobacterium_maltaromaticum_A39_bc83__testmultiplegenomes.RAST.CDS.549

58. 5-Nucleotidase (dGMP) (NTD8), EC 3.1.3.5, 3.1.3.89
   dGMP + H2O → Deoxyguanosine + phosphate  (cytosol)
   Genes: (Carnobacterium_maltaromaticum_A39_bc83__testmultiplegenomes.RAST.CDS.4030 or Carnobacterium_maltaromaticum_A39_bc83__testmultiplegenomes.RAST.CDS.214 or Carnobacterium_maltaromaticum_A39_bc83__testmultiplegenomes.RAST.CDS.215 or Carnobacterium_maltaromaticum_A39_bc83__testmultiplegenomes.RAST.CDS.4031) or Carnobacterium_maltaromaticum_A39_bc83__testmultiplegenomes.RAST.CDS.3010

59. ATP:Deoxyguanosine 5-Phosphotransferase (r0456)
   ATP + Deoxyguanosine → ADP + dGMP + H+  (cytosol)
   Genes: Carnobacterium_maltaromaticum_A39_bc83__testmultiplegenomes.RAST.CDS.2811 and Carnobacterium_maltaromaticum_A39_bc83__testmultiplegenomes.RAST.CDS.2811

60. Nucleoside triphosphate tripolyhydrolase (NTPTP1), EC 3.1.5.1
   dGTP + H2O → Deoxyguanosine + triphosphate(5-)  (cytosol)
   Genes: Carnobacterium_maltaromaticum_A39_bc83__testmultiplegenomes.RAST.CDS.3200 or Carnobacterium_maltaromaticum_A39_bc83__testmultiplegenomes.RAST.CDS.1219

61. adenylate kinase (Inorganic triphosphate) (ADK2), EC 2.7.4.3
   AMP + triphosphate(5-) ⇌ ADP + Diphosphate  (cytosol)
   Genes: Carnobacterium_maltaromaticum_A39_bc83__testmultiplegenomes.RAST.CDS.3890

62. ribonucleoside-triphosphate reductase (UTP) (RNTR4), EC 1.17.4.2
   Reduced thioredoxin + UTP → dUTP + H2O + Oxidized thioredoxin  (cytosol)
   Genes: Carnobacterium_maltaromaticum_A39_bc83__testmultiplegenomes.RAST.CDS.1326

63. Thymidine Kinase (ATP:Thymidine) (TMDK1), EC 2.7.1.145, 2.7.1.21
   ATP + Thymidine → ADP + dTMP + H+  (cytosol)
   Genes: Carnobacterium_maltaromaticum_A39_bc83__testmultiplegenomes.RAST.CDS.913

64. Uridine hydrolase (URIH), EC 3.2.2.3
   H2O + Uridine → D-ribose + uracil  (cytosol)
   Genes: Carnobacterium_maltaromaticum_A39_bc83__testmultiplegenomes.RAST.CDS.1485

65. Deoxyadenosine Deaminase (DADA), EC 3.5.4.4
   2-deoxyadenosine + H2O + H+ → Deoxyinosine + Ammonium  (cytosol)
   Genes: Carnobacterium_maltaromaticum_A39_bc83__testmultiplegenomes.RAST.CDS.373 or Carnobacterium_maltaromaticum_A39_bc83__testmultiplegenomes.RAST.CDS.374

66. Deoxyadenosine Kinase (DADNK), EC 2.7.1.145, 2.7.1.74, 2.7.1.76
   ATP + 2-deoxyadenosine → ADP + dAMP(2-) + H+  (cytosol)
   Genes: Carnobacterium_maltaromaticum_A39_bc83__testmultiplegenomes.RAST.CDS.2811 and Carnobacterium_maltaromaticum_A39_bc83__testmultiplegenomes.RAST.CDS.2811

67. 5-Nucleotidase (dAMP) (NTD6), EC 3.1.3.5, 3.1.3.89
   dAMP(2-) + H2O → 2-deoxyadenosine + phosphate  (cytosol)
   Genes: Carnobacterium_maltaromaticum_A39_bc83__testmultiplegenomes.RAST.CDS.4030 or Carnobacterium_maltaromaticum_A39_bc83__testmultiplegenomes.RAST.CDS.4031 or Carnobacterium_maltaromaticum_A39_bc83__testmultiplegenomes.RAST.CDS.214 or Carnobacterium_maltaromaticum_A39_bc83__testmultiplegenomes.RAST.CDS.215

Genes: Carnobacterium_maltaromaticum_A39_bc83__testmultiplegenomes.RAST.CDS.2565, Carnobacterium_maltaromaticum_A39_bc83__testmultiplegenomes.RAST.CDS.612, Carnobacterium_maltaromaticum_A39_bc83__testmultiplegenomes.RAST.CDS.2564, Carnobacterium_maltaromaticum_A39_bc83__testmultiplegenomes.RAST.CDS.3991, Carnobacterium_maltaromaticum_A39_bc83__testmultiplegenomes.RAST.CDS.3890, Carnobacterium_maltaromaticum_A39_bc83__testmultiplegenomes.RAST.CDS.2683, Carnobacterium_maltaromaticum_A39_bc83__testmultiplegenomes.RAST.CDS.1397, Carnobacterium_maltaromaticum_A39_bc83__testmultiplegenomes.RAST.CDS.29, Carnobacterium_maltaromaticum_A39_bc83__testmultiplegenomes.RAST.CDS.31, Carnobacterium_maltaromaticum_A39_bc83__testmultiplegenomes.RAST.CDS.30, Carnobacterium_maltaromaticum_A39_bc83__testmultiplegenomes.RAST.CDS.3187, Carnobacterium_maltaromaticum_A39_bc83__testmultiplegenomes.RAST.CDS.3188, Carnobacterium_maltaromaticum_A39_bc83__testmultiplegenomes.RAST.CDS.1485, Carnobacterium_maltaromaticum_A39_bc83__testmultiplegenomes.RAST.CDS.1526, Carnobacterium_maltaromaticum_A39_bc83__testmultiplegenomes.RAST.CDS.1766, Carnobacterium_maltaromaticum_A39_bc83__testmultiplegenomes.RAST.CDS.373, Carnobacterium_maltaromaticum_A39_bc83__testmultiplegenomes.RAST.CDS.374, Carnobacterium_maltaromaticum_A39_bc83__testmultiplegenomes.RAST.CDS.2811, Carnobacterium_maltaromaticum_A39_bc83__testmultiplegenomes.RAST.CDS.1675, Carnobacterium_maltaromaticum_A39_bc83__testmultiplegenomes.RAST.CDS.3807, Carnobacterium_maltaromaticum_A39_bc83__testmultiplegenomes.RAST.CDS.3806, Carnobacterium_maltaromaticum_A39_bc83__testmultiplegenomes.RAST.CDS.3805, Carnobacterium_maltaromaticum_A39_bc83__testmultiplegenomes.RAST.CDS.913, Carnobacterium_maltaromaticum_A39_bc83__testmultiplegenomes.RAST.CDS.1751, Carnobacterium_maltaromaticum_A39_bc83__testmultiplegenomes.RAST.CDS.1831, Carnobacterium_maltaromaticum_A39_bc83__testmultiplegenomes.RAST.CDS.3141, Carnobacterium_maltaromaticum_A39_bc83__testmultiplegenomes.RAST.CDS.3154, Carnobacterium_maltaromaticum_A39_bc83__testmultiplegenomes.RAST.CDS.3269, Carnobacterium_maltaromaticum_A39_bc83__testmultiplegenomes.RAST.CDS.228, Carnobacterium_maltaromaticum_A39_bc83__testmultiplegenomes.RAST.CDS.4031, Carnobacterium_maltaromaticum_A39_bc83__testmultiplegenomes.RAST.CDS.214, Carnobacterium_maltaromaticum_A39_bc83__testmultiplegenomes.RAST.CDS.215, Carnobacterium_maltaromaticum_A39_bc83__testmultiplegenomes.RAST.CDS.4030, Carnobacterium_maltaromaticum_A39_bc83__testmultiplegenomes.RAST.CDS.3010, Carnobacterium_maltaromaticum_A39_bc83__testmultiplegenomes.RAST.CDS.1685, Carnobacterium_maltaromaticum_A39_bc83__testmultiplegenomes.RAST.CDS.549, Carnobacterium_maltaromaticum_A39_bc83__testmultiplegenomes.RAST.CDS.2496, Carnobacterium_maltaromaticum_A39_bc83__testmultiplegenomes.RAST.CDS.3200, Carnobacterium_maltaromaticum_A39_bc83__testmultiplegenomes.RAST.CDS.1219, Carnobacterium_maltaromaticum_A39_bc83__testmultiplegenomes.RAST.CDS.2052, Carnobacterium_maltaromaticum_A39_bc83__testmultiplegenomes.RAST.CDS.2051, Carnobacterium_maltaromaticum_A39_bc83__testmultiplegenomes.RAST.CDS.3834, Carnobacterium_maltaromaticum_A39_bc83__testmultiplegenomes.RAST.CDS.3833, Carnobacterium_maltaromaticum_A39_bc83__testmultiplegenomes.RAST.CDS.3832, Carnobacterium_maltaromaticum_A39_bc83__testmultiplegenomes.RAST.CDS.2695, Carnobacterium_maltaromaticum_A39_bc83__testmultiplegenomes.RAST.CDS.2513, Carnobacterium_maltaromaticum_A39_bc83__testmultiplegenomes.RAST.CDS.1326, Carnobacterium_maltaromaticum_A39_bc83__testmultiplegenomes.RAST.CDS.1818, Carnobacterium_maltaromaticum_A39_bc83__testmultiplegenomes.RAST.CDS.2193